One subsystem of Skeletal Muscle ['T1(81439)'] (ACabbia/tissueModels-distance), a genome-scale metabolic model of an organism or community that the file does not name: 24 reactions and 6 genes.
The model file names no subsystems; reactions are grouped by the subsystem or pathway that their identifiers have in BiGG, VMH, KEGG or MetaCyc, so a group may be only a fragment of its pathway.

1. ceramide transport protein
   N-acylsphingosine [cytoplasm] ⇌ N-acylsphingosine [Golgi apparatus]
   Genes: HGNC:2205

2. ceramide transport protein
   D-glucosyl-N-acylsphingosine [cytoplasm] ⇌ D-glucosyl-N-acylsphingosine [Golgi apparatus]
   Genes: HGNC:2205

3. choline phosphate intracellular transport
   choline phosphate(1-) [cytoplasm] ⇌ choline phosphate(1-) [Golgi apparatus]

4. CMP-Sia Golgi transport via CMP antiport
   CMP(2-) [Golgi apparatus] + CMP-N-acetyl-beta-neuraminate(2-) [cytoplasm] ⇌ CMP(2-) [cytoplasm] + CMP-N-acetyl-beta-neuraminate(2-) [Golgi apparatus]
   Genes: HGNC:11021

5. F1alpha transport (from golgi to lysosome)
   F1alpha [Golgi apparatus] ⇌ F1alpha [lysosome]

6. blood group intracellular transport
   Lea glycolipid [Golgi apparatus] ⇌ Lea glycolipid [cytoplasm]

7. blood group intracellular transport
   alpha-Neu5Ac-(2->3)-beta-D-Gal (1->4)-[alpha-L-Fuc-(1->3)]-beta-D-GlcNAc-(1->3)-beta-D-Gal-(1->4)-beta-D-Glc-(1<->1')-Cer [Golgi apparatus] ⇌ alpha-Neu5Ac-(2->3)-beta-D-Gal (1->4)-[alpha-L-Fuc-(1->3)]-beta-D-GlcNAc-(1->3)-beta-D-Gal-(1->4)-beta-D-Glc-(1<->1')-Cer [cytoplasm]

8. blood group intracellular transport
   Lacto-N-fucopentaosyl III ceramide [Golgi apparatus] ⇌ Lacto-N-fucopentaosyl III ceramide [cytoplasm]

9. galgluside hs intracellular transport
   beta-D-galactosyl-(1->4)-beta-D-glucosyl-(1<->1)-N-acylsphingosine [cytoplasm] ⇌ beta-D-galactosyl-(1->4)-beta-D-glucosyl-(1<->1)-N-acylsphingosine [Golgi apparatus]

10. GDP intracellular transport
   GDP(3-) [cytoplasm] ⇌ GDP(3-) [Golgi apparatus]

11. gt1a hs intracellular transport
   alpha-Neu5Ac-(2->8)-alpha-Neu5Ac-(2->3)-beta-Gal-(1->3)-beta-GalNAc-(1->4)-[alpha-Neu5Ac-(2->3)]-beta-Gal-(1->4)-beta-Glc-(1<->1')-Cer [cytoplasm] ⇌ alpha-Neu5Ac-(2->8)-alpha-Neu5Ac-(2->3)-beta-Gal-(1->3)-beta-GalNAc-(1->4)-[alpha-Neu5Ac-(2->3)]-beta-Gal-(1->4)-beta-Glc-(1<->1')-Cer [Golgi apparatus]

12. H2O transport, Golgi apparatus
   H2O [cytoplasm] ⇌ H2O [Golgi apparatus]

13. proton diffusion (Golgi)
   H+ [Golgi apparatus] ⇌ H+ [cytoplasm]

14. mannose efflux from Golgi apparatus
   D-mannose [Golgi apparatus] → D-mannose [cytoplasm]

15. 3-Phosphoadenylyl sufate Golgi transport
   3'-phosphonato-5'-adenylyl sulfate(4-) [cytoplasm] ⇌ 3'-phosphonato-5'-adenylyl sulfate(4-) [Golgi apparatus]
   Genes: HGNC:16872

16. adenosine 3,5-bisphosphate Golgi transport
   adenosine 3',5'-bismonophosphate(4-) [Golgi apparatus] → adenosine 3',5'-bismonophosphate(4-) [cytoplasm]

17. phosphate transport, Golgi apparatus
   phosphate [Golgi apparatus] → phosphate [cytoplasm]

18. Ser/Thr transport (from golgi to lysosome)
   protein-linked serine or threonine residue (O-glycosylation site) [Golgi apparatus] ⇌ protein-linked serine or threonine residue (O-glycosylation site) [lysosome]

19. sphingomyelin intracellular transport
   sphingomyelin d18:1(1+) [cytoplasm] ⇌ sphingomyelin d18:1(1+) [Golgi apparatus]

20. UDP-Gal Golgi transport via CMP antiport
   UDP-D-galactose(2-) [cytoplasm] + UMP(2-) [Golgi apparatus] ⇌ UDP-D-galactose(2-) [Golgi apparatus] + UMP(2-) [cytoplasm]
   Genes: HGNC:11022

21. UDP-GalNAc Golgi transport via CMP antiport
   UDP-N-acetyl-D-galactosamine(2-) [cytoplasm] + UMP(2-) [Golgi apparatus] ⇌ UDP-N-acetyl-D-galactosamine(2-) [Golgi apparatus] + UMP(2-) [cytoplasm]
   Genes: HGNC:11022

22. UDP-GlcNAc Golgi transport via CMP antiport
   UDP-N-acetyl-alpha-D-glucosamine(2-) [cytoplasm] + UMP(2-) [Golgi apparatus] ⇌ UDP-N-acetyl-alpha-D-glucosamine(2-) [Golgi apparatus] + UMP(2-) [cytoplasm]
   Genes: HGNC:20799

23. GDPFuc Golgi transport via CMP antiport
   GDP-L-fucose(2-) [cytoplasm] + GMP(2-) [Golgi apparatus] ⇌ GDP-L-fucose(2-) [Golgi apparatus] + GMP(2-) [cytoplasm]
   Genes: HGNC:20197

24. GMP transport (Golgi)
   GMP(2-) [cytoplasm] ⇌ GMP(2-) [Golgi apparatus]

Genes: HGNC:2205, HGNC:11021, HGNC:20197, HGNC:16872, HGNC:11022, HGNC:20799

Subsystem: Transport, Golgi Apparatus